Cardiolipin Biosynthesis CL(i-13:0/18:2(9Z,11Z)/a-21:0/i-15:0) (SMP0055019, PW055927)

Organism: Homo sapiens
Category: Disease

Description:
Cardiolipin (CL) is an important component of the inner mitochondrial membrane where it constitutes about 20% of the total lipid composition. It is essential for the optimal function of numerous enzymes that are involved in mitochondrial energy metabolism. (Wikipedia) Cardiolipin biosynthesis occurs mainly in the mitochondria, but there also exists an alternative synthesis route for CDP-diacylglycerol that takes place in the endoplasmic reticulum. This second route may supplement this pathway. All membrane-localized enzymes are coloured dark green in the image. First, dihydroxyacetone phosphate (or glycerone phosphate) from glycolysis is used by the cytosolic enzyme glycerol-3-phosphate dehydrogenase [NAD(+)] to synthesize sn-glycerol 3-phosphate. Second, the mitochondrial outer membrane enzyme glycerol-3-phosphate acyltransferase esterifies an acyl-group to the sn-1 position of sn-glycerol 3-phosphate to form 1-acyl-sn-glycerol 3-phosphate (lysophosphatidic acid or LPA). Third, the enzyme 1-acyl-sn-glycerol-3-phosphate acyltransferase converts LPA into phosphatidic acid (PA or 1,2-diacyl-sn-glycerol 3-phosphate) by esterifying an acyl-group to the sn-2 position of the glycerol backbone. PA is then transferred to the inner mitochondrial membrane to continue cardiolipin synthesis. Fourth, magnesium-dependent phosphatidate cytidylyltransferase catalyzes the conversion of PA into CDP-diacylglycerol. Fifth, CDP-diacylglycerol--glycerol-3-phosphate 3-phosphatidyltransferase synthesizes phosphatidylglycerophosphate (PGP). Sixth, phosphatidylglycerophosphatase and protein-tyrosine phosphatase dephosphorylates PGP to form phosphatidylglycerol (PG). Last, cardiolipin synthase catalyzes the synthesis of cardiolipin by transferring a phosphatidyl group from a second CDP-diacylglycerol to PG. It requires a divalent metal cation cofactor. Newly synthesized cardiolipins undergo remodeling, a process carried out by the enzyme tafazzin. A mutated tafazzin gene disrupts this post-synthetic remodeling and causes Barth syndrome (BTHS), an X-linked human disease (PMID: 16973164). BTHS patients seem to lack acyl specificity and consequently, many potential cardiolipin species can exist (PMID: 16226238).

Proteins:
Phosphatidate cytidylyltransferase 2 (CDS2, O95674); Cardiolipin synthase (CRLS1, Q9UJA2); CDP-diacylglycerol--glycerol-3-phosphate 3-phosphatidyltransferase, mitochondrial (PGS1, Q32NB8); Glycerol-3-phosphate acyltransferase 1, mitochondrial (GPAM, Q9HCL2); Glycerol-3-phosphate dehydrogenase [NAD(+)], cytoplasmic (GPD1, P21695); Phosphatidylglycerophosphatase and protein-tyrosine phosphatase 1 (PTPMT1, Q8WUK0); 1-acyl-sn-glycerol-3-phosphate acyltransferase epsilon (AGPAT5, Q9NUQ2)

Metabolites:
(9Z,11Z)-Octadecadienoyl-CoA; CDP-DG(a-21:0/i-15:0); CDP-DG(i-13:0/18:2(9Z,11Z)); CL(i-13:0/18:2(9Z,11Z)/a-21:0/i-15:0); Coenzyme A; Cytidine monophosphate; Cytidine triphosphate; Dihydroxyacetone phosphate; Glycerol 3-phosphate; Hydrogen Ion; Isotridecanoyl-CoA; LPA(i-13:0/0:0); NAD; NADH; PA(i-13:0/18:2(9Z,11Z)); PG(i-13:0/18:2(9Z,11Z)); PGP(i-13:0/18:2(9Z,11Z)); Phosphate; Pyrophosphate; Water

Steps:
1. NADH + Dihydroxyacetone phosphate + Hydrogen Ion => NAD + Glycerol 3-phosphate; enzyme: Glycerol-3-phosphate dehydrogenase [NAD(+)], cytoplasmic (GPD1)
2. Isotridecanoyl-CoA + Glycerol 3-phosphate => Coenzyme A + LPA(i-13:0/0:0); enzyme: Glycerol-3-phosphate acyltransferase 1, mitochondrial (GPAM)
3. LPA(i-13:0/0:0) + (9Z,11Z)-Octadecadienoyl-CoA => PA(i-13:0/18:2(9Z,11Z)) + Coenzyme A; enzyme: 1-acyl-sn-glycerol-3-phosphate acyltransferase epsilon (AGPAT5)
4. PA(i-13:0/18:2(9Z,11Z)) + Cytidine triphosphate => CDP-DG(i-13:0/18:2(9Z,11Z)) + Pyrophosphate; enzyme: Phosphatidate cytidylyltransferase 2 (CDS2); EC 2.7.7.41
5. CDP-DG(i-13:0/18:2(9Z,11Z)) + Glycerol 3-phosphate => Cytidine monophosphate + PGP(i-13:0/18:2(9Z,11Z)); enzyme: CDP-diacylglycerol--glycerol-3-phosphate 3-phosphatidyltransferase, mitochondrial (PGS1); EC 2.7.8.5
6. Water + PGP(i-13:0/18:2(9Z,11Z)) => PG(i-13:0/18:2(9Z,11Z)) + Phosphate; enzyme: Phosphatidylglycerophosphatase and protein-tyrosine phosphatase 1 (PTPMT1)
7. PG(i-13:0/18:2(9Z,11Z)) + CDP-DG(a-21:0/i-15:0) => CL(i-13:0/18:2(9Z,11Z)/a-21:0/i-15:0) + Cytidine monophosphate; enzyme: Cardiolipin synthase (CRLS1)

Linked pathways:
Glycolysis via Dihydroxyacetone phosphate

References:
PMID 16678169, PMID 21173190, PMID 22409430, PMID 18238778, PMID 16460752, PMID 24549054, PMID 7772607, PMID 14702039, PMID 17974005